Path2Models BMID000000141940: Reactions with no subsystem (part 5 of 5)
Organism: Clostridium botulinum A str. ATCC 3502
655 reactions and 406 genes.

535. MNXR37391_i, EC 2.7.8.13
   ditrans,octacis-undecaprenyl phosphate + UDP-N-acetylmuramoyl-L-alanyl-γ-D-glutamyl-L-lysyl-D-alanine <=> N-acetylmuramoyl-L-alanyl-γ-D-glutamyl-L-lysyl- D-alanyl-diphosphoundecaprenol + UMP(2-)  (intracellular)
   Genes: MetaCyc_GJ72_949_MONOMER or MetaCyc_GJ72_1521_MONOMER

536. MNXR62354_i, EC 2.4.1.227
   H(+) + N-acetylmuramoyl-L-alanyl-D-glutamyl-L-lysyl-D-alanine-diphosphoundecaprenyl-N-acetylglucosamine + UDP <=> N-acetylmuramoyl-L-alanyl-γ-D-glutamyl-L-lysyl- D-alanyl-diphosphoundecaprenol + UDP-N-acetyl-alpha-D-glucosamine(2-)  (intracellular)
   Genes: MetaCyc_GJ72_2846_MONOMER

537. MNXR36198_i, EC 2.7.8.13
   UDP-N-acetylmuramoyl-L-alanyl-gamma-D-glutamyl-L-lysyl-D-alanyl-D-alanine(3-) + ditrans,octacis-undecaprenyl phosphate <=> undecaprenyldiphosphonato-N-acetylmuramoyl-L-alanyl-D-gamma-glutamyl-L-lysyl-D-alanyl-D-alanine + UMP(2-)  (intracellular)
   Genes: MetaCyc_GJ72_949_MONOMER or MetaCyc_GJ72_1521_MONOMER

538. UDP-N-acetyl-D-mannosamine:N-acetyl-beta-D-glucosaminyldiphosphoundecaprenol beta-1,4-N-acetylmannosaminyltransferase, EC 2.4.1.187
   H(+) + UDP + N-acetyl-beta-D-mannosaminyl-(1->4)-N-acetyl-D-glucosaminyl undecaprenyl diphosphate <=> N-acetyl-D-glucosaminyldiphospho-ditrans,octacis-undecaprenol + UDP-N-acetyl-alpha-D-mannosamine  (intracellular)
   Genes: MetaCyc_GJ72_3192_MONOMER
   KEGG R05566, R06129

539. MNXR21181_i
   4 H2O + 2 a peptidoglycan dimer (mycobacteria) <=> H(+) + a peptidoglycan with L,D cross-links (mycobacteria) + 4 D-alanine zwitterion + ω, mono-trans,octa-cis-decaprenyl diphosphate  (intracellular)

540. MNXR62358_i, EC 3.4.16.4
   H(+) + a peptidoglycan with D,D cross-link (E. faecium) + 4 D-alanine zwitterion + Undecaprenyl diphosphate <=> 2 a peptidoglycan dimer (E. faeciums) + 3 H2O  (intracellular)
   Genes: MetaCyc_GJ72_674_MONOMER or MetaCyc_GJ72_1099_MONOMER or MetaCyc_GJ72_1914_MONOMER or MetaCyc_GJ72_1920_MONOMER or MetaCyc_GJ72_3076_MONOMER

541. MNXR62348_i, EC 3.4.16.4
   a peptidoglycan dimer (meso-diaminopimelate containing) + 2 H2O <=> a peptidoglycan with D,D cross-links (meso-diaminopimelate containing) + 2 D-alanine zwitterion + Undecaprenyl diphosphate  (intracellular)
   Genes: MetaCyc_GJ72_674_MONOMER or MetaCyc_GJ72_1099_MONOMER or MetaCyc_GJ72_1914_MONOMER or MetaCyc_GJ72_1920_MONOMER or MetaCyc_GJ72_3076_MONOMER

542. MNXR62278_i, EC 3.4.16.4
   H(+) + a peptidoglycan with D,D cross-link (S. aureus) + 4 D-alanine zwitterion + Undecaprenyl diphosphate <=> 2 a peptidoglycan dimer (S. aureus) + 3 H2O  (intracellular)
   Genes: MetaCyc_GJ72_674_MONOMER or MetaCyc_GJ72_1099_MONOMER or MetaCyc_GJ72_1914_MONOMER or MetaCyc_GJ72_1920_MONOMER or MetaCyc_GJ72_3076_MONOMER

543. MNXR19851_i, EC 3.4.16.4
   D-alanine zwitterion + a N-acetylglucosamine--N-acetylmuramyl-(tetrapeptide) pyrophosphoryl-undecaprenol <=> a lipid II + H2O  (intracellular)
   Genes: MetaCyc_GJ72_674_MONOMER or MetaCyc_GJ72_1099_MONOMER or MetaCyc_GJ72_1914_MONOMER or MetaCyc_GJ72_1920_MONOMER or MetaCyc_GJ72_3076_MONOMER

544. MNXR62356_i, EC 3.4.16.-
   H(+) + a peptidoglycan tetramer with L,D cross-links (L-lys-D-Asn-L-Lys) + 4 D-alanine zwitterion + Undecaprenyl diphosphate <=> 2 a peptidoglycan dimer (tetrapeptide) + 3 H2O  (intracellular)
   Genes: MetaCyc_GJ72_2277_MONOMER

545. MNXR35070_i, EC 3.4.17.14
   D-alanine zwitterion + UDP-N-acetylmuramoyl-L-alanyl-γ-D-glutamyl-L-lysyl-D-alanine <=> UDP-N-acetylmuramoyl-L-alanyl-gamma-D-glutamyl-L-lysyl-D-alanyl-D-alanine(3-) + H2O  (intracellular)

546. MNXR26369_i, EC 6.3.2.10
   H(+) + UDP-N-acetylmuramoyl-L-alanyl-gamma-D-glutamyl-L-lysyl-D-alanyl-D-alanine(3-) + ADP + phosphate <=> ATP + D-alanyl-D-alanine + UDP-N-acetylmuramoyl-L-alanyl-D-gamma-glutamyl-L-lysine(3-)  (intracellular)
   Genes: MetaCyc_GJ72_1520_MONOMER

547. MNXR19855_i, EC 3.4.17.13
   D-alanine zwitterion + N-Acetyl-D-glucosaminyl-N-acetylmuramoyl-L-Ala-D-glutamyl-6-carboxy-L-lysine <=> N-Acetyl-D-glucosaminyl-N-acetylmuramoyl-L-Ala-D-glutamyl-6-carboxy-L-lysyl-D-alanine + H2O  (intracellular)
   Genes: MetaCyc_GJ72_86_MONOMER or MetaCyc_GJ72_2869_MONOMER

548. MNXR61525_i, EC 2.4.1.129
   undecaprenyldiphosphonato-N-acetyl-(N-acetylglucosaminyl)muramoyl-L-alanyl-gamma-D-glutamyl-L-lysyl-D-alanyl-D-alanine + peptidoglycan <=> peptidoglycan + Undecaprenyl diphosphate  (intracellular)
   Genes: MetaCyc_GJ72_3183_MONOMER

549. MNXR64195_i, EC 2.7.8.-
   a prenyl-P-P-GlcNAc-ManNAc-P-Gro-(P-Gro)m-(Glc)n + peptidoglycan <=> a peptidoglycan-P-GlcNAc-ManNAc-P-Gro-(P-Gro)m(Glc)n + ditrans,octacis-undecaprenyl phosphate  (intracellular)

550. MNXR63920_i, EC 2.4.1.129
   H(+) + a peptidoglycan dimer (meso-diaminopimelate containing) + Undecaprenyl diphosphate <=> 2 N-acetylmuramoyl-L-alanyl-D-glutamyl-meso-2,6-diaminopimelyl-D-alanyl-D-alanine-diphosphoundecaprenyl-N-acetylglucosamine  (intracellular)
   Genes: MetaCyc_GJ72_1518_MONOMER

551. MNXR21031_i
   (5-hydroxyindol-3-yl)acetaldehyde + L-cysteine zwitterion <=> 5-hydroxyindole thiazolidine carboxylate + H2O  (intracellular)

552. MNXR21811_i, EC 1.8.99.1
   3 H2O + [DsrC] persulfide <=> HSO(3)(-) + a DsrC protein with an intramolecular disulfide bond  (intracellular)
   Genes: MetaCyc_GJ72_1836_MONOMER

553. MNXR37478_i
   a DsrC protein with an intramolecular disulfide bond + hydrogen sulfide <=> [DsrC] persulfide  (intracellular)

554. MNXR23192_i
   H(+) + HSO(3)(-) <=> HSO(3)(-)  (intracellular)

555. MNXR6776_i, EC 4.1.1.31
   oxaloacetate + phosphate <=> bicarbonate + phosphoenolpyruvate  (intracellular)

556. Phosphoenolpyruvate:glycerone phosphotransferase, EC 2.7.1.121
   pyruvate + glycerone phosphate <=> glycerone + phosphoenolpyruvate  (intracellular)
   Genes: MetaCyc_GJ72_1040_MONOMER
   KEGG R01012

557. MNXR61613_i, EC 2.7.3.9
   pyruvate + 3'-phospho-L-histidine <=> a [protein]-L-histidine + phosphoenolpyruvate  (intracellular)
   Genes: MetaCyc_GJ72_3571_MONOMER

558. MNXR62005_i, EC 2.7.1.69
   3'-phospho-L-histidine + alpha-lactose <=> lactose 6-phosphate + a [protein]-L-histidine  (intracellular)
   Genes: MetaCyc_GJ72_322_MONOMER or MetaCyc_GJ72_330_MONOMER or MetaCyc_GJ72_719_MONOMER or MetaCyc_GJ72_946_MONOMER or MetaCyc_GJ72_1393_MONOMER or MetaCyc_GJ72_2053_MONOMER or MetaCyc_GJ72_2926_MONOMER or MetaCyc_GJ72_3484_MONOMER or MetaCyc_GJ72_3485_MONOMER or MetaCyc_GJ72_3546_MONOMER or MetaCyc_GJ72_3547_MONOMER

559. MNXR61950_i, EC 2.7.1.69
   H2O + a [protein]-L-histidine + D-fructofuranose 1-phosphate(2-) <=> keto-D-fructose + 3'-phospho-L-histidine  (intracellular)
   Genes: MetaCyc_GJ72_322_MONOMER or MetaCyc_GJ72_330_MONOMER or MetaCyc_GJ72_719_MONOMER or MetaCyc_GJ72_946_MONOMER or MetaCyc_GJ72_1393_MONOMER or MetaCyc_GJ72_2053_MONOMER or MetaCyc_GJ72_2926_MONOMER or MetaCyc_GJ72_3484_MONOMER or MetaCyc_GJ72_3485_MONOMER or MetaCyc_GJ72_3546_MONOMER or MetaCyc_GJ72_3547_MONOMER

560. MNXR61610_i, EC 2.7.1.69
   sucrose + 3'-phospho-L-histidine <=> a [protein]-L-histidine + sugar phosphate  (intracellular)
   Genes: MetaCyc_GJ72_322_MONOMER or MetaCyc_GJ72_330_MONOMER or MetaCyc_GJ72_719_MONOMER or MetaCyc_GJ72_946_MONOMER or MetaCyc_GJ72_1393_MONOMER or MetaCyc_GJ72_2053_MONOMER or MetaCyc_GJ72_2926_MONOMER or MetaCyc_GJ72_3484_MONOMER or MetaCyc_GJ72_3485_MONOMER or MetaCyc_GJ72_3546_MONOMER or MetaCyc_GJ72_3547_MONOMER

561. MNXR22800_i
   2 a biotinylated [BCCP monomer] <=> a biotinylated [BCCP dimer]  (intracellular)

562. 3-mercaptopyruvate:cyanide sulfurtransferase, EC 2.8.1.2
   H(+) + pyruvate + isothiocyanic acid <=> H(+) + 3-mercaptopyruvate + hydrogen cyanide  (intracellular)
   Genes: MetaCyc_GJ72_858_MONOMER
   KEGG R03106

563. glycinamide ribonucleotide transformylase, EC 2.1.2.-
   H(+) + N(2)-formyl-N(1)-(5-phospho-D-ribosyl)glycinamide(2-) + ADP + phosphate <=> ATP + formate + N(1)-(5-phospho-D-ribosyl)glycinamide(1-)  (intracellular)
   Genes: MetaCyc_GJ72_2964_MONOMER
   KEGG R06974

564. MNXR37108_i, EC 6.3.2.17
   a tetrahydrofolate-glutamate + ATP + L-glutamate <=> a tetrahydrofolate-glutamate + ADP + phosphate  (intracellular)
   Genes: MetaCyc_GJ72_3267_MONOMER

565. (S)-2-Hydroxy-acid:oxygen 2-oxidoreductase, EC 1.1.3.15
   hydrogen peroxide + a 2-oxocarboxylate <=> a (2S)-2-hydroxycarboxylate + dioxygen  (intracellular)
   Genes: MetaCyc_GJ72_1074_MONOMER
   KEGG R01341

566. MNXR22215_i
   2 Fe(2+) + 2 dioxygen <=> 2 Fe(3+) + 2 superoxide  (intracellular)

567. MNXR62621_i
   H(+) + Fe(2+) + hydrogen peroxide <=> Fe(3+) + H2O + hydroxyl  (intracellular)

568. MNXR62372_i
   H(+) + 8-oxo-dGTP <=> dGTP(3-) + hydroxyl  (intracellular)

569. MNXR62371_i
   H(+) + 8-oxo-GTP <=> GTP + hydroxyl  (intracellular)

570. MNXR22261_i, EC 1.4.3.19
   H(+) + 2-iminoacetate + hydrogen peroxide <=> glycine + dioxygen  (intracellular)
   Genes: MetaCyc_GJ72_1135_MONOMER

571. L-threo-3-Phenylserine benzaldehyde-lyase (glycine-forming), EC 4.1.2.26
   glycine + benzaldehyde <=> L-threo-3-phenylserine zwitterion  (intracellular)
   Genes: MetaCyc_GJ72_2298_MONOMER
   KEGG R01766

572. RXN-13805
   hexadecanedioyl-CoA: C37H60N7O19P3S + sn-glycerol 3-phosphate(2-) <=> CoA + 1-C16:0-DCA-2-LPA: C19H35O9P  (intracellular)
   Genes: MetaCyc_GJ72_2529_MONOMER

573. MNXR63889_i
   H(+) + ADP + 3-(3-sn-phosphatidyl)-sn-glycerol 1-phosphate <=> ATP + sn-glycerol 3-phosphate(2-)  (intracellular)
   Genes: MetaCyc_GJ72_247_MONOMER

574. MNXR63856_i
   sn-glycerol 1-phosphate(2-) + a diacylglycerol prolipoprotein <=> a prolipoprotein + sn-glycerol 3-phosphate(2-)  (intracellular)
   Genes: MetaCyc_GJ72_3313_MONOMER

575. MNXR61799_i, EC 3.4.23.36
   a prolipoprotein + H2O <=> a cleaved lipoprotein signal peptide + lipoprotein  (intracellular)
   Genes: MetaCyc_GJ72_1537_MONOMER

576. MNXR55516_i, EC 1.1.5.3, 1.1.99.5
   Ubiquinone-8 + sn-glycerol 3-phosphate(2-) <=> ubiquinol-8 + glycerone phosphate  (intracellular)
   Genes: MetaCyc_GJ72_1135_MONOMER

577. MNXR49865_i, EC 1.1.5.3
   glycerone phosphate + an electron-transfer-related quinol <=> an electron-transfer-related quinone + sn-glycerol 3-phosphate(2-)  (intracellular)
   Genes: MetaCyc_GJ72_1135_MONOMER

578. MNXR49242_i, EC 1.3.5.2
   orotate + an electron-transfer-related quinol <=> (S)-dihydroorotate + an electron-transfer-related quinone  (intracellular)
   Genes: MetaCyc_GJ72_3342_MONOMER

579. MNXR37110_i, EC 6.3.2.17
   ATP + an N10-formyl-tetrahydrofolate + L-glutamate <=> ADP + an N10-formyl-tetrahydrofolate + phosphate  (intracellular)
   Genes: MetaCyc_GJ72_3267_MONOMER

580. MNXR22733_i, EC 3.5.4.9
   5,10-methenyl-tetrahydropteroyl-[γ-Glu](n) + H2O <=> an N10-formyl-tetrahydrofolate  (intracellular)
   Genes: MetaCyc_GJ72_1238_MONOMER

581. MNXR37935_i, EC 6.3.2.17
   a 5,10-methylene-tetrahydrofolate + ATP + L-glutamate <=> a 5,10-methylene-tetrahydrofolate + ADP + phosphate  (intracellular)
   Genes: MetaCyc_GJ72_3267_MONOMER

582. citrate hydroxymutase, EC 4.2.1.3
   isocitrate(3-) <=> citrate  (intracellular)
   Genes: CBO_RS02285 [CBO0418]
   KEGG R01324

583. MNXR64194_i, EC 2.4.1.52
   a prenyl-P-P-GlcNAc-ManNAc-P-Gro-(P-Gro)m-(Glc)n + UDP <=> a prenyl-P-P-GlcNAc-ManNAc-P-Gro-(P-Gro)n + UDP-D-glucose(2-)  (intracellular)

584. MNXR24798_i, EC 2.7.8.12
   a prenyl-P-P-GlcNAc-ManNAc-P-Gro-(P-Gro)n + CDP-glycerol(2-) <=> a prenyl-P-P-GlcNAc-ManNAc-P-Gro-(P-Gro)n + CMP  (intracellular)

585. MNXR64193_i, EC 2.7.8.-
   H(+) + 6-O-(1-glycerylphosphonato)-N-acetyl-beta-D-mannosaminyl-(1->4)-N-acetyl-beta-D-glucosaminyl undecaprenyl diphosphate + CMP <=> N-acetyl-beta-D-mannosaminyl-(1->4)-N-acetyl-D-glucosaminyl undecaprenyl diphosphate + CDP-glycerol(2-)  (intracellular)

586. MNXR9339_i, EC 3.1.3.73
   H2O + adenosylcobalamin 5'-phosphate <=> adenosylcobalamin + phosphate  (intracellular)
   Genes: MetaCyc_GJ72_884_MONOMER

587. MNXR62102_i, EC 2.5.1.17
   ATP + cob(I)yrinate a,c-diamide <=> adenosylcob(III)yrinate a,c-diamide + triphosphate(4-)  (intracellular)
   Genes: MetaCyc_GJ72_1020_MONOMER

588. MNXR61839_i, EC 3.2.1.86
   H2O + 6-phosphonato-beta-D-glucosyl-(1->4)-D-glucose(2-) <=> beta-D-glucose + beta-D-glucose 6-phosphate(2-)  (intracellular)
   Genes: MetaCyc_GJ72_947_MONOMER or MetaCyc_GJ72_3488_MONOMER

589. MNXR20531_i, EC 3.2.1.122
   H2O + maltose 6'-phosphate(2-) <=> beta-D-glucose + beta-D-glucose 6-phosphate(2-)  (intracellular)
   Genes: MetaCyc_GJ72_329_MONOMER or MetaCyc_GJ72_340_MONOMER

590. MNXR24841_i, EC 3.2.1.93
   H2O + alpha,alpha-trehalose 6-phosphate(2-) <=> beta-D-glucose + beta-D-glucose 6-phosphate(2-)  (intracellular)
   Genes: MetaCyc_GJ72_2054_MONOMER

591. MNXR63976_i, EC 3.2.1.86
   H2O + methyl β-D-glucoside 6-phosphate <=> methanol + beta-D-glucose 6-phosphate(2-)  (intracellular)
   Genes: MetaCyc_GJ72_947_MONOMER or MetaCyc_GJ72_3488_MONOMER

592. MNXR61609_i, EC 2.7.1.156
   H(+) + a purine diphosphate + adenosylcobinamide phosphate(1-) <=> a purine triphosphate + adenosylcobinamide  (intracellular)
   Genes: MetaCyc_GJ72_975_MONOMER

593. MNXR2316_i, EC 6.3.3.2
   (6R)-5,10-methenyltetrahydrofolate + ADP + phosphate <=> (6S)-5-formyltetrahydrofolate(2-) + ATP  (intracellular)
   Genes: MetaCyc_GJ72_2689_MONOMER

594. MNXR22956_i, EC 4.2.1.17
   a cis-2-enoyl-CoA + H2O <=> a (3R)-3-hydroxyacyl-CoA  (intracellular)
   Genes: MetaCyc_GJ72_3306_MONOMER

595. MNXR21330_i, EC 4.2.1.17
   H2O + 4-coumaroyl-CoA <=> 3-(4-hydroxyphenyl)-3-hydroxy-propionyl-CoA  (intracellular)
   Genes: MetaCyc_GJ72_3306_MONOMER

596. MNXR8061_i, EC 2.5.1.2
   1-[(4-amino-2-methylpyrimidin-5-yl)methyl]pyridinium + 5-(2-hydroxyethyl)-4-methylthiazole <=> pyridine + thiamine(1+)  (intracellular)
   Genes: MetaCyc_GJ72_836_MONOMER

597. MNXR57101_i, EC 2.7.6.2
   H(+) + AMP + Thiamine diphosphate <=> ATP + thiamine(1+)  (intracellular)
   Genes: MetaCyc_GJ72_2575_MONOMER

598. MNXR5047_i, EC 3.1.3.2
   H2O + thiamine(1+) monophosphate(2-) <=> thiamine(1+) + phosphate  (intracellular)
   Genes: MetaCyc_GJ72_282_MONOMER

599. MNXR24028_i, EC 1.20.4.1
   H2O + arsenite(1-) + an oxidized glutaredoxin <=> a reduced glutaredoxin + arsenate(2-)  (intracellular)
   Genes: MetaCyc_GJ72_817_MONOMER

600. MNXR37677_i, EC 2.4.2.1
   purine ribonucleoside + arsenate(2-) <=> ribose-1-arsenate + purine nucleobase  (intracellular)
   Genes: MetaCyc_GJ72_1925_MONOMER

601. RXN-14029
   a purine 2'-deoxyribonucleoside: + phosphate <=> purine nucleobase + 2-deoxy-alpha-D-ribose 1-phosphate(2-)  (intracellular)
   Genes: MetaCyc_GJ72_1925_MONOMER

602. MNXR37237_i, EC 2.4.2.1
   purine ribonucleoside + phosphate <=> alpha-D-ribose 1-phosphate(2-) + purine nucleobase  (intracellular)
   Genes: MetaCyc_GJ72_1925_MONOMER

603. MNXR62083_i, EC 2.4.2.2
   H(+) + pyrimidine nucleoside + phosphate <=> alpha-D-ribose 1-phosphate(2-) + pyrimidine nucleobase  (intracellular)
   Genes: MetaCyc_GJ72_1924_MONOMER

604. ATP:1,6-anhydro-N-acetylmuramate 6-phosphotransferase, EC 2.7.1.170
   H2O + 1,6-anhydro-N-acetyl-beta-muramate + ATP <=> H(+) + N-acetyl-beta-muramate 6-phosphate + ADP  (intracellular)
   KEGG R09640

605. MNXR20567_i, EC 2.7.1.59
   H(+) + N-acetyl-D-glucosamine 6-phosphate + ADP <=> N-acetyl-beta-D-glucosamine + ATP  (intracellular)
   Genes: MetaCyc_GJ72_1659_MONOMER

606. MNXR19655_i, EC 3.1.22.4
   DNA combined with exogenous DNA to form a recombinational junction <=> resolution of recombinational junction formation of two intact strands  (intracellular)
   Genes: MetaCyc_GJ72_3170_MONOMER

607. MNXR24194_i, EC 5.99.1.-
   a DNA segment <=> a DNA segment in reverse orientation  (intracellular)
   Genes: MetaCyc_GJ72_2474_MONOMER

608. MNXR55552_i, EC 2.7.6.5
   H(+) + guanosine 3',5'-bis(diphosphate) + AMP <=> ATP + GDP(2-)  (intracellular)
   Genes: MetaCyc_GJ72_3159_MONOMER

609. MNXR63988_i, EC 1.17.4.-
   H2O + dGDP + an oxidized NrdH glutaredoxin-like protein <=> GDP(2-) + a reduced NrdH glutaredoxin-like protein  (intracellular)

610. MNXR63987_i, EC 1.17.4.-
   H2O + dADP + an oxidized NrdH glutaredoxin-like protein <=> ADP + a reduced NrdH glutaredoxin-like protein  (intracellular)

611. MNXR62119_i, EC 1.17.4.-
   CDP + an oxidized NrdH glutaredoxin-like protein <=> H2O + dCDP + a reduced NrdH glutaredoxin-like protein  (intracellular)

612. MNXR63986_i, EC 1.17.4.-
   UDP + a reduced NrdH glutaredoxin-like protein <=> H2O + dUDP + an oxidized NrdH glutaredoxin-like protein  (intracellular)

613. MNXR10991_i, EC 3.5.2.2
   H(+) + N-carbamoylglycine <=> hydantoin + H2O  (intracellular)
   Genes: MetaCyc_GJ72_2977_MONOMER

614. MNXR61689_i, EC 3.2.1.14
   H2O + chitin <=> chitodextrin  (intracellular)
   Genes: MetaCyc_GJ72_1124_MONOMER or MetaCyc_GJ72_2920_MONOMER

615. MNXR62644_i, EC 3.2.1.14
   H2O + chitodextrin <=> beta-D-GlcpNAc-(1->4)-beta-D-GlcpNAc-(1->4)-beta-D-GlcpNAc  (intracellular)
   Genes: MetaCyc_GJ72_1124_MONOMER or MetaCyc_GJ72_2920_MONOMER

616. MNXR62643_i, EC 3.2.1.14
   H2O + chitodextrin <=> N,N'-diacetylchitobiose  (intracellular)
   Genes: MetaCyc_GJ72_1124_MONOMER or MetaCyc_GJ72_2920_MONOMER

617. MNXR61838_i, EC 5.99.1.3
   ATP + double-stranded DNA <=> a negatively supercoiled DNA + ADP + phosphate  (intracellular)
   Genes: MetaCyc_GJ72_6_MONOMER or MetaCyc_GJ72_7_MONOMER or MetaCyc_GJ72_2856_MONOMER or MetaCyc_GJ72_2857_MONOMER

618. MNXR20040_i, EC 5.99.1.2
   a negatively supercoiled DNA <=> a relaxed DNA  (intracellular)
   Genes: MetaCyc_GJ72_1356_MONOMER or MetaCyc_GJ72_1567_MONOMER or MetaCyc_GJ72_2510_MONOMER

619. MNXR20666_i, EC 3.1.3.48
   H2O + a protein-L-tyrosine phosphate <=> a [protein]-L-tyrosine + phosphate  (intracellular)
   Genes: MetaCyc_GJ72_181_MONOMER or MetaCyc_GJ72_2773_MONOMER

620. MNXR19561_i, EC 2.7.10.1, 2.7.10.2
   H(+) + ADP + a protein-L-tyrosine phosphate <=> ATP + a [protein]-L-tyrosine  (intracellular)
   Genes: MetaCyc_GJ72_2772_MONOMER

621. MNXR23080_i, EC 2.1.1.253
   a [methyl-(Co(III) tetramethylammonium-specific corrinoid protein] + coenzyme M <=> a [Co(I) tetramethylammonium-specific corrinoid protein] + methyl-CoM(1-)  (intracellular)
   Genes: MetaCyc_GJ72_1550_MONOMER or MetaCyc_GJ72_1559_MONOMER

622. MNXR23438_i
   H2O + 7H-purine <=> 2 H(+) + 8-hydroxypurine  (intracellular)

623. MNXR23439_i
   H2O + 8-hydroxypurine <=> 6,8-dihydroxypurine  (intracellular)

624. MNXR23436_i
   H2O + hypoxanthine <=> 6,8-dihydroxypurine  (intracellular)

625. MNXR63612_i
   H2O + 6,8-dihydroxypurine <=> 4 H(+) + urate  (intracellular)

626. MNXR23440_i
   H2O + 7H-purine <=> 2 H(+) + hypoxanthine  (intracellular)

627. MNXR20792_i
   (S)-4,5-dihydroxypentane-2,3-dione <=> (2S,4S)-2-methyl-2,4-dihydroxydihydrofuran-3-one  (intracellular)

628. MNXR20794_i
   H2O + (2S,4S)-2-methyl-2,4-dihydroxydihydrofuran-3-one <=> (2S,4S)-2-methyl-2,3,3,4-tetrahydroxytetrahydrofuran  (intracellular)

629. MNXR63002_i
   2-Hydroxy-2,4-pentadienoate <=> (3Z)-2-oxopent-3-enoate  (intracellular)

630. MNXR11325_i, EC 2.7.8.26
   H(+) + GMP(3-) + adenosylcobalamin 5'-phosphate <=> adenosylcobinamide-GDP + alpha-ribazole 5'-phosphate(2-)  (intracellular)
   Genes: MetaCyc_GJ72_886_MONOMER

631. MNXR20037_i, EC 5.3.3.14
   a cis-Δ3-decenoyl-[acp] <=> a trans-Δ2-decenoyl-[acp]  (intracellular)

632. MNXR21669_i, EC 4.2.1.-
   H2O + 5-chloro-4-hydroxy-2-oxopentanoate <=> 5-chloro-5-deoxy-D-ribonate  (intracellular)
   Genes: MetaCyc_GJ72_342_MONOMER

633. MNXR63871_i
   ADP + single-stranded DNA + phosphate <=> a supercoiled duplex DNA + ATP  (intracellular)
   Genes: MetaCyc_GJ72_211_MONOMER or MetaCyc_GJ72_716_MONOMER or MetaCyc_GJ72_747_MONOMER or MetaCyc_GJ72_776_MONOMER or MetaCyc_GJ72_1060_MONOMER or MetaCyc_GJ72_1477_MONOMER or MetaCyc_GJ72_1725_MONOMER or MetaCyc_GJ72_2569_MONOMER or MetaCyc_GJ72_2996_MONOMER or MetaCyc_GJ72_3395_MONOMER or MetaCyc_GJ72_3466_MONOMER or MetaCyc_GJ72_3779_MONOMER

634. MNXR21193_i, EC 4.1.99.14
   2 H(+) + (5R)-5,6-dihydro-5-(thymidin-7-yl)thymidine (in DNA) <=> thymidylyl-(3'-5')-thymidylate (in DNA)  (intracellular)
   Genes: MetaCyc_GJ72_265_MONOMER

635. MNXR20028_i, EC 4.2.99.18
   a 3'-terminal unsaturated sugar + a 5'-phosphopolynucleotide <=> a DNA containing abasic site  (intracellular)
   Genes: MetaCyc_GJ72_258_MONOMER

636. MNXR19906_i, EC 3.4.21.88
   cleaved repressor LexA <=> repressor LexA  (intracellular)
   Genes: MetaCyc_GJ72_974_MONOMER or MetaCyc_GJ72_1855_MONOMER

637. MNXR49662_i, EC 3.2.1.4
   cellodextrin <=> cellulose + H2O  (intracellular)
   Genes: MetaCyc_GJ72_3196_MONOMER or MetaCyc_GJ72_3197_MONOMER or MetaCyc_GJ72_3199_MONOMER or MetaCyc_GJ72_3201_MONOMER or MetaCyc_GJ72_3735_MONOMER

638. MNXR61477_i, EC 3.8.1.10, 3.8.1.2
   H2O + an (S)-2-haloacid <=> (R)-2-hydroxyacid + halide  (intracellular)
   Genes: MetaCyc_GJ72_1147_MONOMER or MetaCyc_GJ72_3544_MONOMER or MetaCyc_GJ72_3701_MONOMER

639. MNXR61487_i, EC 2.1.1.63
   a DNA containing 6-O-methylguanine + peptidyl-cysteine <=> DNA (without 6-O-methylguanine) + a protein-S-methyl-L-cysteine  (intracellular)
   Genes: MetaCyc_GJ72_1592_MONOMER

640. 1,2-diacyl-sn-glycerol-3-diphosphate phosphohydrolase, EC 3.1.3.81
   H2O + 1,2-diacyl-sn-glycerol 3-diphosphate <=> H(+) + a 1,2-diacylglycerol-3-phosphate + phosphate  (intracellular)
   Genes: MetaCyc_GJ72_403_MONOMER or MetaCyc_GJ72_3453_MONOMER
   KEGG R09644

641. MNXR49336_i, EC 5.2.1.8
   peptidylproline (ω = 180) <=> peptidylproline (ω = 0)  (intracellular)
   Genes: MetaCyc_GJ72_3687_MONOMER or MetaCyc_GJ72_3711_MONOMER

642. MNXR61873_i, EC 3.1.1.29
   H2O + N-substituted aminoacyl-tRNA <=> an N-substituted amino acid + polynucleotide  (intracellular)
   Genes: MetaCyc_GJ72_3689_MONOMER

643. MNXR62606_i, EC 3.1.1.29
   H2O + Asn-tRNA(Asn) <=> 2 H(+) + L-asparagine zwitterion + tRNA(Asn)  (intracellular)
   Genes: MetaCyc_GJ72_3689_MONOMER

644. MNXR61653_i, EC 3.1.26.11
   H2O + a tRNA precursor <=> mature tRNA + a single-stranded oligoribonucleotide  (intracellular)
   Genes: MetaCyc_GJ72_1438_MONOMER

645. MNXR19860_i, EC 3.4.19.11
   N-acetylmuramoyl-L-ala-D-glu-(L)-meso-diaminopimelic acid -(L)-D-ala + H2O <=> meso-diaminopimelic acid-(L)-D-ala + N-acetylmuramoyl-L-ala-D-glu  (intracellular)
   Genes: MetaCyc_GJ72_1437_MONOMER

646. MNXR48354_i, EC 5.4.99.12
   a tRNA pseudouridine38-40 <=> a tRNA uridine38-40  (intracellular)
   Genes: MetaCyc_GJ72_2485_MONOMER or MetaCyc_GJ72_1977_MONOMER or MetaCyc_GJ72_3580_MONOMER

647. MNXR24228_i, EC 3.5.1.28
   GlcNAc-1,6-anhMurNAc-L-Ala-γ-D-Glu-DAP-D-Ala + H2O <=> N-acetyl-β-D-glucosamine(anhydrous)-N-acetylmuramate + L-alanyl-gamma-D-glutamyl-meso-diaminopimelate-D-alanine  (intracellular)
   Genes: MetaCyc_GJ72_1487_MONOMER or MetaCyc_GJ72_2390_MONOMER or MetaCyc_GJ72_1495_MONOMER or MetaCyc_GJ72_1809_MONOMER or MetaCyc_GJ72_3113_MONOMER or MetaCyc_GJ72_3576_MONOMER

648. MNXR63873_i, EC 2.7.7.-
   single-stranded DNA <=> a short RNA Segment  (intracellular)
   Genes: MetaCyc_GJ72_3034_MONOMER

649. aryl-sulfate sulfohydrolase, EC 3.1.6.1
   H(+) + phenol + sulfate <=> aryl sulfate + H2O  (intracellular)
   Genes: MetaCyc_GJ72_657_MONOMER or MetaCyc_GJ72_2951_MONOMER
   KEGG R01243

650. MNXR62124_i
   (S)-4,5-dihydroxypentane-2,3-dione <=> (2R,4S)-2-methyl-2,4-dihydroxydihydrofuran-3-one  (intracellular)

651. MNXR62125_i
   H2O + (2R,4S)-2-methyl-2,4-dihydroxydihydrofuran-3-one <=> (2R,4S)-2-methyltetrahydrofuran-2,3,3,4-tetrol  (intracellular)

652. MNXR24190_i, EC 6.5.1.-
   a 3' half-tRNA molecule with a hydroxyl on its 5' end <=> a ligated tRNA  (intracellular)
   Genes: MetaCyc_GJ72_2913_MONOMER

653. BIOMASS_REACTION
   glycine + L-tyrosine zwitterion + L-aspartate(1-) + L-lysinium(1+) + L-threonine zwitterion + L-isoleucine zwitterion + L-leucine zwitterion + L-valine zwitterion + L-argininium(1+) + L-asparagine zwitterion + glutamate(1-) + L-glutamine zwitterion + L-proline + L-histidine zwitterion + L-alanine zwitterion + L-serine + L-cysteine zwitterion + L-methionine zwitterion + L-phenylalanine + L-tryptophan zwitterion + AMP + GMP(3-) + CMP + UMP(2-) + dAMP + dGMP(2-) + dCMP(2-) + dTMP + glycogen + ATP => ADP + phosphate + biomass  (biomass)

654. Phosphoprotein phosphohydrolase, EC 3.1.3.16
   H2O + a phosphoprotein <=> protein polypeptide chain + phosphate  (intracellular)
   Genes: MetaCyc_GJ72_2579_MONOMER
   KEGG R00164

655. ATP:protein phosphotransferase, EC 2.7.1.13, 2.7.11.1, 2.7.11.10, 2.7.11.11, 2.7.11.12, 2.7.11.13, 2.7.11.17, 2.7.11.21, 2.7.11.22, 2.7.11.24, 2.7.11.25, 2.7.11.30, 2.7.11.8, 2.7.11.9, 2.7.12.1, 2.7.12.2
   ATP + protein polypeptide chain <=> a phosphoprotein + ADP  (intracellular)
   Genes: MetaCyc_GJ72_2578_MONOMER or MetaCyc_GJ72_2690_MONOMER or MetaCyc_GJ72_3188_MONOMER
   KEGG R00162